Glyoxylate Metabolism in an organism or community that the file does not name
Subsystem of SRR9206083.asm1 (Gibbons-Lab/2021_microbiome_course_data), a genome-scale metabolic model of an organism or community that the file does not name. It holds 5 reactions and 4 genes.
The model file names no subsystems; reactions are grouped by the subsystem or pathway that their identifiers have in BiGG, VMH, KEGG or MetaCyc, so a group may be only a fragment of its pathway.

reaction | equation | compartment | EC | gene rule | PMID
Dehydroglycine Hydratase | Dehydroglycine + H2O + H+ → Glyoxylate + Ammonium | cytosol | - | none (spontaneous) | -
Glyoxalate carboligase | 2 Glyoxylate + H+ → 2-Hydroxy-3-oxopropanoate + CO2 | cytosol | 4.1.1.47 | k141_29_18 | -
Glycolate dehydrogenase (NAD) | Glyoxylate + H+ + NADH → Glycolate + NAD+ | cytosol | 1.1.1.26, 1.1.1.29, 1.1.1.79 | k141_110_64 or k141_83_66 | -
Glycolate dehydrogenase (NADP) | Glyoxylate + H+ + NADPH → Glycolate + NADP+ | cytosol | 1.1.1.79 | k141_110_64 or k141_83_66 | -
Glycerate kinase | ATP + (R)-Glycerate → 3-Phospho-D-glycerate + ADP + H+ | cytosol | 2.7.1.31 | k141_73_73 | -

Genes: k141_29_18, k141_73_73, k141_110_64, k141_83_66